AGORA2 Pseudomonas aeruginosa NCMG1179: Glutathione metabolism
Organism: Pseudomonas aeruginosa NCMG1179
12 reactions and 27 genes.
Reactions are grouped by the subsystem they have in other AGORA2 strains.

1. Alanyl Aminopeptidase (Cys-Gly) (AMPTASECG), EC 3.4.11.1, 3.4.11.2, 3.4.11.23, 3.4.13.-, 3.4.13.18
   L-cysteinylglycine + Water => L-cysteine + Glycine  (cytoplasm)
   Genes: WP_003090688.1 or NCGM1179_RS19990 or NCGM1179_RS16540 or NCGM1179_RS03755 or NCGM1179_RS02580 or NCGM1179_RS18720 or WP_003095918.1

2. Gamma-Glutamylcysteine Synthetase (GLUCYS), EC 6.3.2.2
   ATP + L-cysteine + L-glutamate => ADP + gamma-L-Glutamyl-L-cysteine + proton + hydrogenphosphate  (cytoplasm)
   Genes: NCGM1179_RS26505 or WP_003109990.1

3. Glutathione Synthetase (GTHS), EC 6.3.2.3
   ATP + gamma-L-Glutamyl-L-cysteine + Glycine => ADP + Reduced glutathione + proton + hydrogenphosphate  (cytoplasm)
   Genes: NCGM1179_RS22370

4. Glutathione: 15-HPETE oxidoreductase (GOR)
   15(S)-HPETE(1-) + 2 Reduced glutathione <=> Oxidized glutathione + Water + (15S)-15-Hydroxy-5,8,11-cis-13-trans-eicosatetraenoate  (cytoplasm)
   Genes: WP_003082631.1 or WP_003090910.1 or NCGM1179_RS08780 or WP_003109429.1

5. glutathione disulfide reductase (GTHRD), EC 1.8.1.7
   2 Reduced glutathione + Nicotinamide adenine dinucleotide phosphate <=> Oxidized glutathione + proton + Nicotinamide adenine dinucleotide phosphate - reduced  (cytoplasm)
   Genes: NCGM1179_RS12565

6. Glutathione Peroxidase (GTHP), EC 1.11.1.9
   2 Reduced glutathione + Hydrogen peroxide => Oxidized glutathione + 2 Water  (cytoplasm)
   Genes: WP_003109429.1 or WP_003082631.1 or NCGM1179_RS08780 or WP_003090910.1 or WP_003109429.1 or WP_003082631.1 or WP_003090910.1 or NCGM1179_RS08780

7. Glutathione:poly(4-glutamyl-cysteinyl)glycine 4-glutamylcysteinyltransferase (PGCGGCT)
   (gamma-Glutamylcysteine)n-glycine + Reduced glutathione <=> [Glu(-Cys)]n+1-Gly + Glycine  (cytoplasm)
   Genes: WP_003102206.1

8. 5-Oxoproline Amidohydrolase (ATP-Hydrolysing) (Ir) (OPAHir), EC 3.5.2.9
   5-oxoprolinate + ATP + 2 Water => ADP + L-glutamate + proton + hydrogenphosphate  (cytoplasm)
   Genes: WP_003104498.1 or WP_003082966.1

9. (5-Glutamyl)-peptide:amino-acid 5-glutamyltransferase (5GLUP5T1), EC 2.3.2.2
   L-3-Cyanoalanine + L-glutamate + proton <=> gamma-Glutamyl-beta-cyanoalanine + Water  (cytoplasm)
   Genes: NCGM1179_RS09040 or WP_003118792.1 or NCGM1179_RS22610 or WP_003086881.1 or NCGM1179_RS23770

10. (5-Glutamyl)-peptide:amino-acid 5-glutamyltransferase (5GLUP5T2), EC 2.3.2.2
   L-3-Cyanoalanine + L-glutamate + 2 proton => gamma-Glutamyl-3-aminopropiononitrile + Carbon dioxide + Water  (cytoplasm)
   Genes: WP_003086881.1 or NCGM1179_RS23770 or NCGM1179_RS09040 or WP_003118792.1 or NCGM1179_RS22610

11. Gamma-glutamyltransferase (GGTA), EC 2.3.2.2
   L-cysteinylglycine + L-glutamate => Reduced glutathione + Water  (cytoplasm)
   Genes: NCGM1179_RS23770 or WP_003086881.1 or WP_003118792.1 or NCGM1179_RS09040 or NCGM1179_RS22610

12. trypanothione:hydroperoxide oxidoreductase (TPTHOR)
   N1,N8-Bis(glutathionyl)spermidine + Hydroperoxide <=> Water + ROH + Trypanothione disulfide  (cytoplasm)
   Genes: WP_003082478.1 or WP_003086262.1 or WP_003083605.1 or NCGM1179_RS13330